SRR9206215.asm1 (Gibbons-Lab/2021_microbiome_course_data): Membrane Lipid Metabolism
Organism: an organism or community that the file does not name
36 reactions and 14 genes.
The model file names no subsystems; reactions are grouped by the subsystem or pathway that their identifiers have in BiGG, VMH, KEGG or MetaCyc, so a group may be only a fragment of its pathway.

- FAD + Hexanoyl-CoA (n-C6:0CoA) ⇌ FADH2 + Trans-Hex-2-enoyl-CoA in the cytosol. Acyl-CoA dehydrogenase (hexanoyl-CoA) (EC 1.3.99.3), encoded by k141_63_18.
- (S)-3-Hydroxyhexanoyl-CoA ⇌ H2O + Trans-Hex-2-enoyl-CoA in the cytosol. 3-hydroxyacyl-CoA dehydratase (3-hydroxyhexanoyl-CoA) (EC 4.2.1.17, 4.2.1.74), encoded by k141_42_252.
- FAD + Octanoyl-CoA (n-C8:0CoA) ⇌ FADH2 + Trans-Oct-2-enoyl-CoA in the cytosol. Acyl-CoA dehydrogenase (octanoyl-CoA) (EC 1.3.3.6, 1.3.8.7, 1.3.8.8, 1.3.99.-, 1.3.99.3), encoded by k141_63_18.
- (S)-3-Hydroxyoctanoyl-CoA ⇌ H2O + Trans-Oct-2-enoyl-CoA in the cytosol. 3-hydroxyacyl-CoA dehydratase (3-hydroxyoctanoyl-CoA) (EC 4.2.1.17, 4.2.1.74), encoded by k141_42_252.
- Decanoyl-CoA (n-C10:0CoA) + FAD ⇌ Trans-Dec-2-enoyl-CoA + FADH2 in the cytosol. Acyl-CoA dehydrogenase (decanoyl-CoA) (EC 1.3.99.3), encoded by k141_63_18.
- (S)-3-Hydroxydecanoyl-CoA ⇌ Trans-Dec-2-enoyl-CoA + H2O in the cytosol. 3-hydroxyacyl-CoA dehydratase (3-hydroxydecanoyl-CoA) (EC 4.2.1.17, 4.2.1.74), encoded by k141_42_252.
- Dodecanoyl-CoA (n-C12:0CoA) + FAD ⇌ Trans-Dodec-2-enoyl-CoA + FADH2 in the cytosol. Acyl-CoA dehydrogenase (dodecanoyl-CoA) (EC 1.3.3.6, 1.3.8.7, 1.3.8.8, 1.3.99.-, 1.3.99.3), encoded by k141_63_18.
- (S)-3-Hydroxydodecanoyl-CoA ⇌ Trans-Dodec-2-enoyl-CoA + H2O in the cytosol. 3-hydroxyacyl-CoA dehydratase (3-hydroxydodecanoyl-CoA) (EC 4.2.1.17, 4.2.1.74), encoded by k141_42_252.
- FAD + Tetradecanoyl-CoA (n-C14:0CoA) ⇌ FADH2 + Trans-Tetradec-2-enoyl-CoA in the cytosol. Acyl-CoA dehydrogenase (tetradecanoyl-CoA) (EC 1.3.3.6, 1.3.8.7, 1.3.8.8, 1.3.8.9, 1.3.99.-, 1.3.99.3), encoded by k141_63_18.
- Tetradecenoyl-CoA (n-C14:1CoA) ⇌ Trans-Tetradec-2-enoyl-CoA in the cytosol. 3-cis-2-trans-enoyl-CoA isomerase (EC 5.3.3.8), encoded by k141_42_252.
- (S)-3-Hydroxytetradecanoyl-CoA ⇌ H2O + Trans-Tetradec-2-enoyl-CoA in the cytosol. 3-hydroxyacyl-CoA dehydratase (3-hydroxytetradecanoyl-CoA) (EC 4.2.1.17, 4.2.1.74), encoded by k141_42_252.
- FAD + Stearoyl-CoA (n-C18:0CoA) ⇌ FADH2 + Trans-Octadec-2-enoyl-CoA in the cytosol. Acyl-CoA dehydrogenase (octadecanoyl-CoA), encoded by k141_63_18.
- Octadecenoyl-CoA (n-C18:1CoA) ⇌ Trans-Octadec-2-enoyl-CoA in the cytosol. 3-cis-2-trans-enoyl-CoA isomerase (EC 5.3.3.8), encoded by k141_42_252.
- (S)-3-Hydroxyoctadecanoyl-CoA ⇌ H2O + Trans-Octadec-2-enoyl-CoA in the cytosol. 3-hydroxyacyl-CoA dehydratase (3-hydroxyoctadecanoyl-CoA) (EC 4.2.1.134, 4.2.1.17), encoded by k141_42_252.
- Hexadecenoyl-CoA (n-C16:1CoA) ⇌ Trans-Hexadec-2-enoyl-CoA in the cytosol. 3-cis-2-trans-enoyl-CoA isomerase (EC 5.3.3.8), encoded by k141_42_252.
- FAD + Palmitoyl-CoA (n-C16:0CoA) ⇌ FADH2 + Trans-Hexadec-2-enoyl-CoA in the cytosol. Acyl-CoA dehydrogenase (hexadecanoyl-CoA) (EC 1.3.3.6, 1.3.8.7, 1.3.8.8, 1.3.8.9, 1.3.99.-, 1.3.99.3), encoded by k141_63_18.
- (S)-3-Hydroxyhexadecanoyl-CoA ⇌ H2O + Trans-Hexadec-2-enoyl-CoA in the cytosol. 3-hydroxyacyl-CoA dehydratase (3-hydroxyhexadecanoyl-CoA) (EC 4.2.1.17, 4.2.1.74), encoded by k141_42_252.
- (S)-3-Hydroxybutanoyl-CoA ⇌ Crotonoyl-CoA + H2O in the cytosol. 3-hydroxyacyl-CoA dehydratase (3-hydroxybutanoyl-CoA) (EC 4.2.1.150, 4.2.1.17, 4.2.1.55), encoded by k141_42_252.
- Crotonoyl-CoA + FADH2 → Butanoyl-CoA + FAD in the cytosol. Acyl-CoA dehydrogenase (butanoyl-CoA), encoded by k141_63_18 or k141_63_19 or k141_63_20.
- Acetyl-CoA + Butanoyl-CoA ⇌ 3-Oxohexanoyl-CoA + CoA in the cytosol. Acetyl-CoA C-acyltransferase (butanoyl-CoA) (r) (EC 2.3.1.16, 2.3.1.9), no gene assigned.
- Butanoyl-CoA + FAD → Crotonoyl-CoA + FADH2 in the cytosol. Acyl-CoA dehydrogenase (butanoyl-CoA) (EC 1.3.3.6, 1.3.8.1, 1.3.8.7, 1.3.99.-, 1.3.99.3), encoded by k141_63_18.
- (S)-3-Hydroxybutanoyl-CoA + NAD+ → Acetoacetyl-CoA + H+ + NADH in the cytosol. 3-hydroxyacyl-CoA dehydrogenase (acetoacetyl-CoA) (EC 1.1.1.35), encoded by k141_51_409.
- (S)-3-Hydroxyhexanoyl-CoA + NAD+ → 3-Oxohexanoyl-CoA + H+ + NADH in the cytosol. 3-hydroxyacyl-CoA dehydrogenase (3-oxohexanoyl-CoA) (EC 1.1.1.211, 1.1.1.35), encoded by k141_51_409.
- (S)-3-Hydroxyoctanoyl-CoA + NAD+ → 3-Oxooctanoyl-CoA + H+ + NADH in the cytosol. 3-hydroxyacyl-CoA dehydrogenase (3-oxooctanoyl-CoA) (EC 1.1.1.211, 1.1.1.35), encoded by k141_51_409.
- (S)-3-Hydroxydecanoyl-CoA + NAD+ → 3-Oxodecanoyl-CoA + H+ + NADH in the cytosol. 3-hydroxyacyl-CoA dehydrogenase (3-oxodecanoyl-CoA) (EC 1.1.1.211, 1.1.1.35), encoded by k141_51_409.
- (S)-3-Hydroxydodecanoyl-CoA + NAD+ → 3-Oxododecanoyl-CoA + H+ + NADH in the cytosol. 3-hydroxyacyl-CoA dehydrogenase (3-oxododecanoyl-CoA) (EC 1.1.1.211, 1.1.1.35), encoded by k141_51_409.
- (S)-3-Hydroxytetradecanoyl-CoA + NAD+ → 3-Oxotetradecanoyl-CoA + H+ + NADH in the cytosol. 3-hydroxyacyl-CoA dehydrogenase (3-oxotetradecanoyl-CoA) (EC 1.1.1.211, 1.1.1.35), encoded by k141_51_409.
- (S)-3-Hydroxyhexadecanoyl-CoA + NAD+ → 3-Oxohexadecanoyl-CoA + H+ + NADH in the cytosol. 3-hydroxyacyl-CoA dehydrogenase (3-oxohexadecanoyl-CoA) (EC 1.1.1.211, 1.1.1.35), encoded by k141_51_409.
- Acetyl-CoA + Tetradecanoyl-CoA (n-C14:0CoA) ⇌ 3-Oxohexadecanoyl-CoA + CoA in the cytosol. Acetyl-CoA C-acyltransferase (tetradecanoyl-CoA) (r) (EC 2.3.1.155, 2.3.1.16, 2.3.1.9), no gene assigned.
- (S)-3-Hydroxyoctadecanoyl-CoA + NAD+ → 3-Oxooctadecanoyl-CoA + H+ + NADH in the cytosol. 3-hydroxyacyl-CoA dehydrogenase (3-oxooctadecanoyl-CoA) (EC 1.1.1.35), encoded by k141_42_252.
- 3-Oxooctadecanoyl-CoA + CoA ⇌ Acetyl-CoA + Palmitoyl-CoA (n-C16:0CoA) in the cytosol. Acetyl-CoA acyltransferase (hexadecanoyl-CoA), (r), no gene assigned.
- Acetyl-CoA + ATP + Bicarbonate → ADP + H+ + Malonyl CoA + Phosphate in the cytosol. Acetyl-CoA carboxylase (EC 6.4.1.2), encoded by k141_51_181 or k141_86_19 or k141_93_69 or k141_93_70 or (k141_35_27 and k141_86_19) or (k141_86_19 and k141_86_21) or (k141_86_19 and k141_93_68) or (k141_93_68 and k141_93_69).
- Acyl carrier protein + Malonyl CoA ⇌ CoA + Malonyl-[acyl-carrier protein] in the cytosol. Malonyl-CoA-ACP transacylase (EC 2.3.1.-, 2.3.1.0, 2.3.1.39, 2.3.1.85, 2.3.1.86), encoded by k141_51_275 or (k141_51_275 and k141_88_380).
- Acetyl-CoA + Propanoyl-CoA ⇌ 3-Ocopentanoyl-CoA + CoA in the cytosol. Acetyl-CoA C-acyltransferase (3-oxovaleryl-CoA), no gene assigned.
- 3-Ocopentanoyl-CoA + H+ + NADH ⇌ 3-Hydroxypentoyl-CoA + NAD+ in the cytosol. 3-hydroxyacyl-CoA dehydrogenase (3-hydroxyacyl-CoA dehydrogenase (3-oxovaleryl-CoA)), encoded by k141_51_409.
- 3-Hydroxypentoyl-CoA ⇌ H2O + Pent-2-enoyl-CoA in the cytosol. 3-hydroxyacyl-CoA dehydratase (3-hydroxypentanoyl-CoA), encoded by k141_42_252.